One subsystem of nies144 (asaldivar93/haematococcus_lacustris), a genome-scale metabolic model of an organism or community that the file does not name: 3 reactions (part 1 of 2).

reaction | equation | compartment | EC | gene rule | PMID
Biomass (autotrophic) | 0.000504182 alpha-Carotene [chloroplast] + 0.135458 L-Alanine [cytoplasm] + 0.000100836 Antheraxanthin [thylakoid] + 0.0575939 L-Arabinose [cytoplasm] + 0.00110184 L-Arginine [cytoplasm] + 0.0965383 L-Asparagine [cytoplasm] + 0.0965383 L-Aspartate [cytoplasm] + 0.001185 2'-O-all-cis-5,9,12,15-octadecatetraenoyl-sulfoquinovosyldiacylglycerol (2'-18:4(5,9,12,15)/18:1(11Z)/16:0) [cytoplasm] + 0.012331 2'-O-all-cis-5,9,12,15-octadecatetraenoyl-sulfoquinovosyldiacylglycerol (2'-18:4(5,9,12,15)/18:1(9Z)/16:0) [cytoplasm] + 0.012331 2'-O-all-cis-5,9,12,15-octadecatetraenoyl-sulfoquinovosyldiacylglycerol (2'-18:4(5,9,12,15)/18:2(9Z,12Z)/16:0) [cytoplasm] + 0.012331 2'-O-all-cis-5,9,12,15-octadecatetraenoyl-sulfoquinovosyldiacylglycerol (2'-18:4(5,9,12,15)/18:3(9Z,12Z,15Z)/16:0) [cytoplasm] + 0.012331 2'-O-all-cis-5,9,12-octadecatrienoyl-sulfoquinovosyldiacylglycerol (2'-18:3(5,9,12)/18:1(11Z)/16:0) [cytoplasm] + 0.00979358 2'-O-all-cis-5,9,12-octadecatrienoyl-sulfoquinovosyldiacylglycerol (2'-18:3(5,9,12)/18:1(9Z)/16:0) [cytoplasm] + 0.00576127 2'-O-all-cis-5,9,12-octadecatrienoyl-sulfoquinovosyldiacylglycerol (2'-18:3(5,9,12)/18:2(9Z,12Z)/16:0) [cytoplasm] + 0.00603501 2'-O-all-cis-5,9,12-octadecatrienoyl-sulfoquinovosyldiacylglycerol (2'-18:3(5,9,12)/18:3(9Z,12Z,15Z)/16:0) [cytoplasm] + 39.24 ATP [cytoplasm] + 0.00141171 beta-Carotene [thylakoid] + 0.0100836 Chlorophyll a [thylakoid] + 0.0165469 Chlorophyll b [thylakoid] + 0.104206 CTP [cytoplasm] + 0.0190605 L-Cysteine [cytoplasm] + 0.00217969 dATP [cytoplasm] + 0.00387501 dCTP [cytoplasm] + 0.00844513 Digalactosyldiacylglycerol (1-(9Z)-octadecenoyl,2-hexadecanoyl, 18:1(9Z)/16:0) [chloroplast] + 0.00643997 Digalactosyldiacylglycerol (1-(9Z)-octadecenoyl,2-(7Z)-hexadecenoyl, 18:1(9Z)/16:1(7Z)) [chloroplast] + 0.00643997 Digalactosyldiacylglycerol (1-(9Z)-octadecenoyl,2-(9Z)-hexadecenoyl, 18:1(9Z)/16:1(9Z)) [chloroplast] + 0.00790866 Digalactosyldiacylglycerol (1-(9Z)-octadecenoyl,2-(7Z,10Z)-hexadecadienoyl, 18:1(9Z)/16:2(7Z,10Z)) [chloroplast] + 0.00592218 Digalactosyldiacylglycerol (1-(9Z)-octadecenoyl,2-(4Z,7Z,10Z)-hexadecatrienoyl, 18:1(9Z)/16:3(4Z,7Z,10Z)) [chloroplast] + 0.00592218 Digalactosyldiacylglycerol (1-(9Z)-octadecenoyl,2-(7Z,10Z,13Z)-hexadecatrienoyl, 18:1(9Z)/16:3(7Z,10Z,13Z)) [chloroplast] + 0.00447209 Digalactosyldiacylglycerol (1-(9Z,12Z)-octadecadienoyl,2-hexadecanoyl, 18:2(9Z,12Z)/16:0) [chloroplast] + 0.00246693 Digalactosyldiacylglycerol (1-(9Z,12Z)-octadecadienoyl,2-(7Z)-hexadecenoyl, 18:2(9Z,12Z)/16:1(7Z)) [chloroplast] + 0.00246693 Digalactosyldiacylglycerol (1-(9Z,12Z)-octadecadienoyl,2-(9Z)-hexadecenoyl, 18:2(9Z,12Z)/16:1(9Z)) [chloroplast] + 0.00393562 Digalactosyldiacylglycerol (1-(9Z,12Z)-octadecadienoyl,2-(7Z,10Z)-hexadecadienoyl, 18:2(9Z,12Z)/16:2(7Z,10Z)) [chloroplast] + 0.00194914 Digalactosyldiacylglycerol (1-(9Z,12Z)-octadecadienoyl,2-(4Z,7Z,10Z)-hexadecatrienoyl, 18:2(9Z,12Z)/16:3(4Z,7Z,10Z)) [chloroplast] + 0.00194914 Digalactosyldiacylglycerol (1-(9Z,12Z)-octadecadienoyl,2-(7Z,10Z,13Z)-hexadecatrienoyl, 18:2(9Z,12Z)/16:3(7Z,10Z,13Z)) [chloroplast] + 0.00487411 Digalactosyldiacylglycerol (1-(9Z,12Z,15Z)-octadecatrienoyl,2-hexadecanoyl, 18:3(9Z,12Z,15Z)/16:0) [chloroplast] + 0.00650571 Digalactosyldiacylglycerol (1-(9Z,12Z,15Z)-octadecatrienoyl,2-(7Z,10Z)-hexadecadienoyl, 18:3(9Z,12Z,15Z)/16:2(7Z,10Z)) [chloroplast] + 0.00451923 Digalactosyldiacylglycerol (1-(9Z,12Z,15Z)-octadecatrienoyl,2-(4Z,7Z,10Z)-hexadecatrienoyl, 18:3(9Z,12Z,15Z)/16:3(4Z,7Z,10Z)) [chloroplast] + 0.00451923 Digalactosyldiacylglycerol (1-(9Z,12Z,15Z)-octadecatrienoyl,2-(7Z,10Z,13Z)-hexadecatrienoyl, 18:3(9Z,12Z,15Z)/16:3(7Z,10Z,13Z)) [chloroplast] + 0.00387501 dGTP [cytoplasm] + 0.000201233 diacylglyceryl-N,N,N-trimethylhomoserine (18:1(9Z)/18:2(9Z,12Z)) [cytoplasm] + 0.000403535 diacylglyceryl-N,N,N-trimethylhomoserine (18:1(9Z)/18:3(5Z,9Z,12Z)) [cytoplasm] + 0.000269737 diacylglyceryl-N,N,N-trimethylhomoserine (18:1(9Z)/18:4(5Z,9Z,12Z,15Z)) [cytoplasm] + 7.45306e-05 diacylglyceryl-N,N,N-trimethylhomoserine (18:2(9Z,12Z)/18:1(11Z)) [cytoplasm] + 7.45306e-05 diacylglyceryl-N,N,N-trimethylhomoserine (18:2(9Z,12Z)/18:1(9Z)) [cytoplasm] + 0.00040353 diacylglyceryl-N,N,N-trimethylhomoserine (18:2(9Z,12Z)/18:2(9Z,12Z)) [cytoplasm] + 0.00161842 diacylglyceryl-N,N,N-trimethylhomoserine (18:2(9Z,12Z)/18:3(5Z,9Z,12Z)) [cytoplasm] + 7.5126e-05 diacylglyceryl-N,N,N-trimethylhomoserine (18:2(9Z,12Z)/18:4(5Z,9Z,12Z,15Z)) [cytoplasm] + 0.000336279 diacylglyceryl-N,N,N-trimethylhomoserine (18:3(9Z,12Z,15Z)/18:1(11Z)) [cytoplasm] + 0.000336279 diacylglyceryl-N,N,N-trimethylhomoserine (18:3(9Z,12Z,15Z)/18:1(9Z)) [cytoplasm] + 0.00108183 diacylglyceryl-N,N,N-trimethylhomoserine (18:3(9Z,12Z,15Z)/18:3(5Z,9Z,12Z)) [cytoplasm] + 0.000406767 diacylglyceryl-N,N,N-trimethylhomoserine (18:3(9Z,12Z,15Z)/18:4(5Z,9Z,12Z,15Z)) [cytoplasm] + 0.00217969 dTTP [cytoplasm] + 0.160831 D-Galactose [cytoplasm] + 1.42734 alpha-D-glucose [cytoplasm] + 0.0413095 L-Glutamine [cytoplasm] + 0.122168 L-Glutamate [cytoplasm] + 0.11809 Glycine [cytoplasm] + 0.104206 GTP [cytoplasm] + 29.89 H2O [cytoplasm] + 0.018079 L-Histidine [cytoplasm] + 0.0434119 L-Isoleucine [cytoplasm] + 0.104537 L-Leucine [cytoplasm] + 0.000655436 Loroxanthin [thylakoid] + 0.00126045 Lutein [thylakoid] + 0.0611469 L-Lysine [cytoplasm] + 0.109065 D-Mannose [cytoplasm] + 0.0237197 L-Methionine [cytoplasm] + 0.00433865 Monogalactosyldiacylglycerol (1-(9Z)-octadecenoyl,2-hexadecanoyl, 18:1(9Z)/16:0) [chloroplast] + 0.0039904 Monogalactosyldiacylglycerol (1-(9Z)-octadecenoyl,2-(7Z)-hexadecenoyl, 18:1(9Z)/16:1(7Z)) [chloroplast] + 0.0039904 Monogalactosyldiacylglycerol (1-(9Z)-octadecenoyl,2-(9Z)-hexadecenoyl, 18:1(9Z)/16:1(9Z)) [chloroplast] + 0.00587812 Monogalactosyldiacylglycerol (1-(9Z)-octadecenoyl,2-(7Z,10Z)-hexadecadienoyl, 18:1(9Z)/16:2(7Z,10Z)) [chloroplast] + 0.00587812 Monogalactosyldiacylglycerol (1-(9Z)-octadecenoyl,2-(7Z,10Z,13Z)-hexadecatrienoyl, 18:1(9Z)/16:3(7Z,10Z,13Z)) [chloroplast] + 0.00703598 Monogalactosyldiacylglycerol (1-(9Z,12Z)-octadecadienoyl,2-hexadecanoyl, 18:2(9Z,12Z)/16:0) [chloroplast] + 0.00668773 Monogalactosyldiacylglycerol (1-(9Z,12Z)-octadecadienoyl,2-(7Z)-hexadecenoyl, 18:2(9Z,12Z)/16:1(7Z)) [chloroplast] + 0.00668773 Monogalactosyldiacylglycerol (1-(9Z,12Z)-octadecadienoyl,2-(9Z)-hexadecenoyl, 18:2(9Z,12Z)/16:1(9Z)) [chloroplast] + 0.0133813 Monogalactosyldiacylglycerol (1-(9Z,12Z)-octadecadienoyl,2-(7Z,10Z)-hexadecadienoyl, 18:2(9Z,12Z)/16:2(7Z,10Z)) [chloroplast] + 0.00857546 Monogalactosyldiacylglycerol (1-(9Z,12Z)-octadecadienoyl,2-(4Z,7Z,10Z)-hexadecatrienoyl, 18:2(9Z,12Z)/16:3(4Z,7Z,10Z)) [chloroplast] + 0.00857546 Monogalactosyldiacylglycerol (1-(9Z,12Z)-octadecadienoyl,2-(7Z,10Z,13Z)-hexadecatrienoyl, 18:2(9Z,12Z)/16:3(7Z,10Z,13Z)) [chloroplast] + 0.00324254 Monogalactosyldiacylglycerol (1-(9Z,12Z)-octadecadienoyl,2-(4Z,7Z,10Z,13Z)-hexadecatetraenoyl, 18:2(9Z,12Z)/16:4(4Z,7Z,10Z,13Z)) [chloroplast] + 0.00378855 Monogalactosyldiacylglycerol (1-(9Z,12Z,15Z)-octadecatrienoyl,2-hexadecanoyl, 18:3(9Z,12Z,15Z)/16:0) [chloroplast] + 0.0101339 Monogalactosyldiacylglycerol (1-(9Z,12Z,15Z)-octadecatrienoyl,2-(7Z,10Z)-hexadecadienoyl, 18:3(9Z,12Z,15Z)/16:2(7Z,10Z)) [chloroplast] + 0.00532802 Monogalactosyldiacylglycerol (1-(9Z,12Z,15Z)-octadecatrienoyl,2-(4Z,7Z,10Z)-hexadecatrienoyl, 18:3(9Z,12Z,15Z)/16:3(4Z,7Z,10Z)) [chloroplast] + 0.00532802 Monogalactosyldiacylglycerol (1-(9Z,12Z,15Z)-octadecatrienoyl,2-(7Z,10Z,13Z)-hexadecatrienoyl, 18:3(9Z,12Z,15Z)/16:3(7Z,10Z,13Z)) [chloroplast] + 0.0284491 Monogalactosyldiacylglycerol (1-(9Z,12Z,15Z)-octadecatrienoyl,2-(4Z,7Z,10Z,13Z)-hexadecatetraenoyl, 18:3(9Z,12Z,15Z)/16:4(4Z,7Z,10Z,13Z)) [chloroplast] + 0.0005546 Neoxanthin [thylakoid] + 0.00191944 1-Phosphatidyl-D-myo-inositol (1-(11Z)-octadecenoyl,2-hexadecanoyl, 18:1(11Z)/16:0) [cytoplasm] + 0.000258387 1-Phosphatidyl-D-myo-inositol (1-(9Z)-octadecenoyl,2-hexadecanoyl, 18:1(9Z)/16:0) [cytoplasm] + 0.0114349 phosphatidylethanolamine (18:0/18:3(5Z,9Z,12Z)) [cytoplasm] + 0.000653357 phosphatidylethanolamine (18:0/18:4(5Z,9Z,12Z,15Z)) [cytoplasm] + 0.0119332 phosphatidylethanolamine (18:1(11Z)/18:3(5Z,9Z,12Z)) [cytoplasm] + 0.000127175 phosphatidylethanolamine (18:1(11Z)/18:4(5Z,9Z,12Z,15Z)) [cytoplasm] + 0.0119332 phosphatidylethanolamine (18:1(9Z)/18:3(5Z,9Z,12Z)) [cytoplasm] + 3.85379e-06 phosphatidylethanolamine (18:1(9Z)/18:4(5Z,9Z,12Z,15Z)) [cytoplasm] + 0.0184645 phosphatidylethanolamine (18:2(9Z,12Z)/18:3(5Z,9Z,12Z)) [cytoplasm] + 0.0141608 Phosphatidylglycerol (1-(11Z)-octadecenoyl,2-hexadecanoyl, 18:1(11Z)/16:0) [chloroplast] + 0.00718915 Phosphatidylglycerol (1-(11Z)-octadecenoyl,2-(3E)-hexadecenoyl, 18:1(11Z)/16:1(3E)) [chloroplast] + 0.0141608 Phosphatidylglycerol (1-(9Z)-octadecenoyl,2-hexadecanoyl, 18:1(9Z)/16:0) [chloroplast] + 0.00718915 Phosphatidylglycerol (1-(9Z)-octadecenoyl,2-(3E)-hexadecenoyl, 18:1(9Z)/16:1(3E)) [chloroplast] + 0.0101199 Phosphatidylglycerol (1-(9Z,12Z)-octadecadienoyl,2-hexadecanoyl, 18:2(9Z,12Z)/16:0) [chloroplast] + 0.00314817 Phosphatidylglycerol (1-(9Z,12Z)-octadecadienoyl,2-(3E)-hexadecenoyl, 18:2(9Z,12Z)/16:1(3E)) [chloroplast] + 0.0100804 Phosphatidylglycerol (1-(9Z,12Z,15Z)-octadecatrienoyl,2-hexadecanoyl, 18:3(9Z,12Z,15Z)/16:0) [chloroplast] + 0.00310869 Phosphatidylglycerol (1-(9Z,12Z,15Z)-octadecatrienoyl,2-(3E)-hexadecenoyl, 18:3(9Z,12Z,15Z)/16:1(3E)) [chloroplast] + 0.0459609 L-Phenylalanine [cytoplasm] + 0.0626124 L-Proline [cytoplasm] + 0.0727318 L-Serine [cytoplasm] + 0.00244536 Sulfoquinovosyldiacylglycerol (dihexadecanoyl, n-C16:0) [chloroplast] + 0.00838701 Sulfoquinovosyldiacylglycerol (1-(11Z)-octadecenoyl,2-hexadecanoyl, 18:1(11Z)/16:0) [chloroplast] + 0.00838701 Sulfoquinovosyldiacylglycerol (1-(9Z)-octadecenoyl,2-hexadecanoyl, 18:1(9Z)/16:0) [chloroplast] + 0.0042539 Sulfoquinovosyldiacylglycerol (1-(9Z,12Z)-octadecadienoyl,2-hexadecanoyl, 18:2(9Z,12Z)/16:0) [chloroplast] + 0.00453447 Sulfoquinovosyldiacylglycerol (1-(9Z,12Z,15Z)-octadecatrienoyl,2-hexadecanoyl, 18:3(9Z,12Z,15Z)/16:0) [chloroplast] + 0.146004 starch n=300 repeat units (80 repeat units amylose, 220 repeat units amylopectin, corresponds to maize starch) [chloroplast] + 0.0014294 Triacylglycerol (16:0/18:1(11Z)/16:0) [cytoplasm] + 0.00112675 Triacylglycerol (16:0/18:1(11Z)/18:0) [cytoplasm] + 0.00195085 Triacylglycerol (16:0/18:1(11Z)/18:1(11Z)) [cytoplasm] + 0.00195085 Triacylglycerol (16:0/18:1(11Z)/18:1(9Z)) [cytoplasm] + 0.00277011 Triacylglycerol (16:0/18:1(11Z)/18:3(5Z,9Z,12Z)) [cytoplasm] + 0.0012975 Triacylglycerol (16:0/18:1(11Z)/18:4(5Z,9Z,12Z,15Z)) [cytoplasm] + 0.0014294 Triacylglycerol (16:0/18:1(9Z)/16:0) [cytoplasm] + 0.00112675 Triacylglycerol (16:0/18:1(9Z)/18:0) [cytoplasm] + 0.00195085 Triacylglycerol (16:0/18:1(9Z)/18:1(11Z)) [cytoplasm] + 0.00195085 Triacylglycerol (16:0/18:1(9Z)/18:1(9Z)) [cytoplasm] + 0.00277011 Triacylglycerol (16:0/18:1(9Z)/18:3(5Z,9Z,12Z)) [cytoplasm] + 0.0012975 Triacylglycerol (16:0/18:1(9Z)/18:4(5Z,9Z,12Z,15Z)) [cytoplasm] + 0.00112675 Triacylglycerol (18:0/18:1(9Z)/16:0) [cytoplasm] + 0.000824098 Triacylglycerol (18:0/18:1(9Z)/18:0) [cytoplasm] + 0.0016482 Triacylglycerol (18:0/18:1(9Z)/18:1(11Z)) [cytoplasm] + 0.0016482 Triacylglycerol (18:0/18:1(9Z)/18:1(9Z)) [cytoplasm] + 0.00246745 Triacylglycerol (18:0/18:1(9Z)/18:3(5Z,9Z,12Z)) [cytoplasm] + 0.00125621 Triacylglycerol (18:0/18:1(9Z)/18:4(5Z,9Z,12Z,15Z)) [cytoplasm] + 0.00195085 Triacylglycerol (18:1(11Z)/18:1(11Z)/16:0) [cytoplasm] + 0.0016482 Triacylglycerol (18:1(11Z)/18:1(11Z)/18:0) [cytoplasm] + 0.00247229 Triacylglycerol (18:1(11Z)/18:1(11Z)/18:1(11Z)) [cytoplasm] + 0.00247229 Triacylglycerol (18:1(11Z)/18:1(11Z)/18:1(9Z)) [cytoplasm] + 0.00329155 Triacylglycerol (18:1(11Z)/18:1(11Z)/18:3(5Z,9Z,12Z)) [cytoplasm] + 0.0012591 Triacylglycerol (18:1(11Z)/18:1(11Z)/18:4(5Z,9Z,12Z,15Z)) [cytoplasm] + 0.00195085 Triacylglycerol (18:1(11Z)/18:1(9Z)/16:0) [cytoplasm] + 0.0016482 Triacylglycerol (18:1(11Z)/18:1(9Z)/18:0) [cytoplasm] + 0.00247229 Triacylglycerol (18:1(11Z)/18:1(9Z)/18:1(11Z)) [cytoplasm] + 0.00247229 Triacylglycerol (18:1(11Z)/18:1(9Z)/18:1(9Z)) [cytoplasm] + 0.00329155 Triacylglycerol (18:1(11Z)/18:1(9Z)/18:3(5Z,9Z,12Z)) [cytoplasm] + 0.0012591 Triacylglycerol (18:1(11Z)/18:1(9Z)/18:4(5Z,9Z,12Z,15Z)) [cytoplasm] + 0.00195085 Triacylglycerol (18:1(9Z)/18:1(11Z)/16:0) [cytoplasm] + 0.0016482 Triacylglycerol (18:1(9Z)/18:1(11Z)/18:0) [cytoplasm] + 0.00247229 Triacylglycerol (18:1(9Z)/18:1(11Z)/18:1(11Z)) [cytoplasm] + 0.00247229 Triacylglycerol (18:1(9Z)/18:1(11Z)/18:1(9Z)) [cytoplasm] + 0.00329155 Triacylglycerol (18:1(9Z)/18:1(11Z)/18:3(5Z,9Z,12Z)) [cytoplasm] + 0.0012591 Triacylglycerol (18:1(9Z)/18:1(11Z)/18:4(5Z,9Z,12Z,15Z)) [cytoplasm] + 0.00195085 Triacylglycerol (18:1(9Z)/18:1(9Z)/16:0) [cytoplasm] + 0.0016482 Triacylglycerol (18:1(9Z)/18:1(9Z)/18:0) [cytoplasm] + 0.00247229 Triacylglycerol (18:1(9Z)/18:1(9Z)/18:1(11Z)) [cytoplasm] + 0.00247229 Triacylglycerol (18:1(9Z)/18:1(9Z)/18:1(9Z)) [cytoplasm] + 0.00329155 Triacylglycerol (18:1(9Z)/18:1(9Z)/18:3(5Z,9Z,12Z)) [cytoplasm] + 0.0012591 Triacylglycerol (18:1(9Z)/18:1(9Z)/18:4(5Z,9Z,12Z,15Z)) [cytoplasm] + 0.0613687 L-Threonine [cytoplasm] + 0.0125363 L-Tryptophan [cytoplasm] + 0.00133899 tetradecanoate (n-C14:0) [chloroplast] + 0.0347727 L-Tyrosine [cytoplasm] + 0.0586156 UTP [cytoplasm] + 0.07764 L-Valine [cytoplasm] + 0.000352927 Violaxanthin [thylakoid] + 0.00133899 omega hydroxy tetradecanoate (n-C14:0) [chloroplast] + 0.000302509 Zeaxanthin [thylakoid] + 0.00686689 Phosphatidylcholine (18:2(9Z,12Z)/18:3(5Z,9Z,12Z)) [cytoplasm] + 0.00505587 Phosphatidylcholine (18:1(9Z)/18:2(9Z,12Z)) [cytoplasm] + 0.00448518 Phosphatidylcholine (18:1(9Z)/18:1(9Z)) [cytoplasm] + 0.00452594 Phosphatidylcholine (18:0/18:1(9Z)) [cytoplasm] + 0.00509663 Phosphatidylcholine (18:0/18:2(9Z,12Z)) [cytoplasm] + 0.00633696 Phosphatidylcholine (18:0/18:3(5Z,9Z,12Z)) [cytoplasm] + 0.00448518 Phosphatidylcholine (18:1(11Z)/18:1(9Z)) [cytoplasm] + 0.00505587 Phosphatidylcholine (18:1(11Z)/18:2(9Z,12Z)) [cytoplasm] + 0.0062962 Phosphatidylcholine (18:1(11Z)/18:3(5Z,9Z,12Z)) [cytoplasm] → 39.24 ADP [cytoplasm] + 39.24 H+ [cytoplasm] + 39.24 Phosphate [cytoplasm] | several | - | - | -
Biomass (mixotrophic) | 3.95421e-06 alpha-Carotene [chloroplast] + 0.12616 L-Alanine [cytoplasm] + 7.90842e-07 Antheraxanthin [thylakoid] + 0.0477002 L-Arabinose [cytoplasm] + 0.00083908 L-Arginine [cytoplasm] + 0.0924716 L-Asparagine [cytoplasm] + 0.0924716 L-Aspartate [cytoplasm] + 0.001185 2'-O-all-cis-5,9,12,15-octadecatetraenoyl-sulfoquinovosyldiacylglycerol (2'-18:4(5,9,12,15)/18:1(11Z)/16:0) [cytoplasm] + 0.00974149 2'-O-all-cis-5,9,12,15-octadecatetraenoyl-sulfoquinovosyldiacylglycerol (2'-18:4(5,9,12,15)/18:1(9Z)/16:0) [cytoplasm] + 0.00974149 2'-O-all-cis-5,9,12,15-octadecatetraenoyl-sulfoquinovosyldiacylglycerol (2'-18:4(5,9,12,15)/18:2(9Z,12Z)/16:0) [cytoplasm] + 0.00974149 2'-O-all-cis-5,9,12,15-octadecatetraenoyl-sulfoquinovosyldiacylglycerol (2'-18:4(5,9,12,15)/18:3(9Z,12Z,15Z)/16:0) [cytoplasm] + 0.00974149 2'-O-all-cis-5,9,12-octadecatrienoyl-sulfoquinovosyldiacylglycerol (2'-18:3(5,9,12)/18:1(11Z)/16:0) [cytoplasm] + 0.00763651 2'-O-all-cis-5,9,12-octadecatrienoyl-sulfoquinovosyldiacylglycerol (2'-18:3(5,9,12)/18:1(9Z)/16:0) [cytoplasm] + 0.00672365 2'-O-all-cis-5,9,12-octadecatrienoyl-sulfoquinovosyldiacylglycerol (2'-18:3(5,9,12)/18:2(9Z,12Z)/16:0) [cytoplasm] + 0.00642154 2'-O-all-cis-5,9,12-octadecatrienoyl-sulfoquinovosyldiacylglycerol (2'-18:3(5,9,12)/18:3(9Z,12Z,15Z)/16:0) [cytoplasm] + 38.78 ATP [cytoplasm] + 1.10718e-05 beta-Carotene [thylakoid] + 0.00784283 Chlorophyll a [thylakoid] + 0.0143406 Chlorophyll b [thylakoid] + 0.104206 CTP [cytoplasm] + 0.005 L-Cysteine [cytoplasm] + 0.00217969 dATP [cytoplasm] + 0.00387501 dCTP [cytoplasm] + 0.00532454 Digalactosyldiacylglycerol (1-(9Z)-octadecenoyl,2-hexadecanoyl, 18:1(9Z)/16:0) [chloroplast] + 0.00331352 Digalactosyldiacylglycerol (1-(9Z)-octadecenoyl,2-(7Z)-hexadecenoyl, 18:1(9Z)/16:1(7Z)) [chloroplast] + 0.00331352 Digalactosyldiacylglycerol (1-(9Z)-octadecenoyl,2-(9Z)-hexadecenoyl, 18:1(9Z)/16:1(9Z)) [chloroplast] + 0.00542181 Digalactosyldiacylglycerol (1-(9Z)-octadecenoyl,2-(7Z,10Z)-hexadecadienoyl, 18:1(9Z)/16:2(7Z,10Z)) [chloroplast] + 0.00302144 Digalactosyldiacylglycerol (1-(9Z)-octadecenoyl,2-(4Z,7Z,10Z)-hexadecatrienoyl, 18:1(9Z)/16:3(4Z,7Z,10Z)) [chloroplast] + 0.00302144 Digalactosyldiacylglycerol (1-(9Z)-octadecenoyl,2-(7Z,10Z,13Z)-hexadecatrienoyl, 18:1(9Z)/16:3(7Z,10Z,13Z)) [chloroplast] + 0.00508633 Digalactosyldiacylglycerol (1-(9Z,12Z)-octadecadienoyl,2-hexadecanoyl, 18:2(9Z,12Z)/16:0) [chloroplast] + 0.00307531 Digalactosyldiacylglycerol (1-(9Z,12Z)-octadecadienoyl,2-(7Z)-hexadecenoyl, 18:2(9Z,12Z)/16:1(7Z)) [chloroplast] + 0.00307531 Digalactosyldiacylglycerol (1-(9Z,12Z)-octadecadienoyl,2-(9Z)-hexadecenoyl, 18:2(9Z,12Z)/16:1(9Z)) [chloroplast] + 0.0051836 Digalactosyldiacylglycerol (1-(9Z,12Z)-octadecadienoyl,2-(7Z,10Z)-hexadecadienoyl, 18:2(9Z,12Z)/16:2(7Z,10Z)) [chloroplast] + 0.00278323 Digalactosyldiacylglycerol (1-(9Z,12Z)-octadecadienoyl,2-(4Z,7Z,10Z)-hexadecatrienoyl, 18:2(9Z,12Z)/16:3(4Z,7Z,10Z)) [chloroplast] + 0.00278323 Digalactosyldiacylglycerol (1-(9Z,12Z)-octadecadienoyl,2-(7Z,10Z,13Z)-hexadecatrienoyl, 18:2(9Z,12Z)/16:3(7Z,10Z,13Z)) [chloroplast] + 0.00379423 Digalactosyldiacylglycerol (1-(9Z,12Z,15Z)-octadecatrienoyl,2-hexadecanoyl, 18:3(9Z,12Z,15Z)/16:0) [chloroplast] + 0.00698672 Digalactosyldiacylglycerol (1-(9Z,12Z,15Z)-octadecatrienoyl,2-(7Z,10Z)-hexadecadienoyl, 18:3(9Z,12Z,15Z)/16:2(7Z,10Z)) [chloroplast] + 0.00458635 Digalactosyldiacylglycerol (1-(9Z,12Z,15Z)-octadecatrienoyl,2-(4Z,7Z,10Z)-hexadecatrienoyl, 18:3(9Z,12Z,15Z)/16:3(4Z,7Z,10Z)) [chloroplast] + 0.00458635 Digalactosyldiacylglycerol (1-(9Z,12Z,15Z)-octadecatrienoyl,2-(7Z,10Z,13Z)-hexadecatrienoyl, 18:3(9Z,12Z,15Z)/16:3(7Z,10Z,13Z)) [chloroplast] + 0.00387501 dGTP [cytoplasm] + 0.000201233 diacylglyceryl-N,N,N-trimethylhomoserine (18:1(9Z)/18:2(9Z,12Z)) [cytoplasm] + 0.000403535 diacylglyceryl-N,N,N-trimethylhomoserine (18:1(9Z)/18:3(5Z,9Z,12Z)) [cytoplasm] + 0.000269737 diacylglyceryl-N,N,N-trimethylhomoserine (18:1(9Z)/18:4(5Z,9Z,12Z,15Z)) [cytoplasm] + 7.45306e-05 diacylglyceryl-N,N,N-trimethylhomoserine (18:2(9Z,12Z)/18:1(11Z)) [cytoplasm] + 7.45306e-05 diacylglyceryl-N,N,N-trimethylhomoserine (18:2(9Z,12Z)/18:1(9Z)) [cytoplasm] + 0.00040353 diacylglyceryl-N,N,N-trimethylhomoserine (18:2(9Z,12Z)/18:2(9Z,12Z)) [cytoplasm] + 0.00161842 diacylglyceryl-N,N,N-trimethylhomoserine (18:2(9Z,12Z)/18:3(5Z,9Z,12Z)) [cytoplasm] + 7.5126e-05 diacylglyceryl-N,N,N-trimethylhomoserine (18:2(9Z,12Z)/18:4(5Z,9Z,12Z,15Z)) [cytoplasm] + 0.000336279 diacylglyceryl-N,N,N-trimethylhomoserine (18:3(9Z,12Z,15Z)/18:1(11Z)) [cytoplasm] + 0.000336279 diacylglyceryl-N,N,N-trimethylhomoserine (18:3(9Z,12Z,15Z)/18:1(9Z)) [cytoplasm] + 0.00108183 diacylglyceryl-N,N,N-trimethylhomoserine (18:3(9Z,12Z,15Z)/18:3(5Z,9Z,12Z)) [cytoplasm] + 0.000406767 diacylglyceryl-N,N,N-trimethylhomoserine (18:3(9Z,12Z,15Z)/18:4(5Z,9Z,12Z,15Z)) [cytoplasm] + 0.00217969 dTTP [cytoplasm] + 0.14828 D-Galactose [cytoplasm] + 1.60153 alpha-D-glucose [cytoplasm] + 0.05 L-Glutamine [cytoplasm] + 0.118138 L-Glutamate [cytoplasm] + 0.109042 Glycine [cytoplasm] + 0.104206 GTP [cytoplasm] + 29.89 H2O [cytoplasm] + 0.0186723 L-Histidine [cytoplasm] + 0.0404427 L-Isoleucine [cytoplasm] + 0.0992054 L-Leucine [cytoplasm] + 5.14047e-06 Loroxanthin [thylakoid] + 9.88553e-06 Lutein [thylakoid] + 0.0588631 L-Lysine [cytoplasm] + 0.0313223 D-Mannose [cytoplasm] + 0.0243441 L-Methionine [cytoplasm] + 0.00282844 Monogalactosyldiacylglycerol (1-(9Z)-octadecenoyl,2-hexadecanoyl, 18:1(9Z)/16:0) [chloroplast] + 0.00227148 Monogalactosyldiacylglycerol (1-(9Z)-octadecenoyl,2-(7Z)-hexadecenoyl, 18:1(9Z)/16:1(7Z)) [chloroplast] + 0.00227148 Monogalactosyldiacylglycerol (1-(9Z)-octadecenoyl,2-(9Z)-hexadecenoyl, 18:1(9Z)/16:1(9Z)) [chloroplast] + 0.00406787 Monogalactosyldiacylglycerol (1-(9Z)-octadecenoyl,2-(7Z,10Z)-hexadecadienoyl, 18:1(9Z)/16:2(7Z,10Z)) [chloroplast] + 0.00406787 Monogalactosyldiacylglycerol (1-(9Z)-octadecenoyl,2-(7Z,10Z,13Z)-hexadecatrienoyl, 18:1(9Z)/16:3(7Z,10Z,13Z)) [chloroplast] + 0.00434221 Monogalactosyldiacylglycerol (1-(9Z,12Z)-octadecadienoyl,2-hexadecanoyl, 18:2(9Z,12Z)/16:0) [chloroplast] + 0.00378525 Monogalactosyldiacylglycerol (1-(9Z,12Z)-octadecadienoyl,2-(7Z)-hexadecenoyl, 18:2(9Z,12Z)/16:1(7Z)) [chloroplast] + 0.00378525 Monogalactosyldiacylglycerol (1-(9Z,12Z)-octadecadienoyl,2-(9Z)-hexadecenoyl, 18:2(9Z,12Z)/16:1(9Z)) [chloroplast] + 0.0130651 Monogalactosyldiacylglycerol (1-(9Z,12Z)-octadecadienoyl,2-(7Z,10Z)-hexadecadienoyl, 18:2(9Z,12Z)/16:2(7Z,10Z)) [chloroplast] + 0.00558164 Monogalactosyldiacylglycerol (1-(9Z,12Z)-octadecadienoyl,2-(4Z,7Z,10Z)-hexadecatrienoyl, 18:2(9Z,12Z)/16:3(4Z,7Z,10Z)) [chloroplast] + 0.00558164 Monogalactosyldiacylglycerol (1-(9Z,12Z)-octadecadienoyl,2-(7Z,10Z,13Z)-hexadecatrienoyl, 18:2(9Z,12Z)/16:3(7Z,10Z,13Z)) [chloroplast] + 0.00324254 Monogalactosyldiacylglycerol (1-(9Z,12Z)-octadecadienoyl,2-(4Z,7Z,10Z,13Z)-hexadecatetraenoyl, 18:2(9Z,12Z)/16:4(4Z,7Z,10Z,13Z)) [chloroplast] + 0.00412961 Monogalactosyldiacylglycerol (1-(9Z,12Z,15Z)-octadecatrienoyl,2-hexadecanoyl, 18:3(9Z,12Z,15Z)/16:0) [chloroplast] + 0.0128525 Monogalactosyldiacylglycerol (1-(9Z,12Z,15Z)-octadecatrienoyl,2-(7Z,10Z)-hexadecadienoyl, 18:3(9Z,12Z,15Z)/16:2(7Z,10Z)) [chloroplast] + 0.00536904 Monogalactosyldiacylglycerol (1-(9Z,12Z,15Z)-octadecatrienoyl,2-(4Z,7Z,10Z)-hexadecatrienoyl, 18:3(9Z,12Z,15Z)/16:3(4Z,7Z,10Z)) [chloroplast] + 0.00536904 Monogalactosyldiacylglycerol (1-(9Z,12Z,15Z)-octadecatrienoyl,2-(7Z,10Z,13Z)-hexadecatrienoyl, 18:3(9Z,12Z,15Z)/16:3(7Z,10Z,13Z)) [chloroplast] + 0.0284491 Monogalactosyldiacylglycerol (1-(9Z,12Z,15Z)-octadecatrienoyl,2-(4Z,7Z,10Z,13Z)-hexadecatetraenoyl, 18:3(9Z,12Z,15Z)/16:4(4Z,7Z,10Z,13Z)) [chloroplast] + 4.34963e-06 Neoxanthin [thylakoid] + 0.00191944 1-Phosphatidyl-D-myo-inositol (1-(11Z)-octadecenoyl,2-hexadecanoyl, 18:1(11Z)/16:0) [cytoplasm] + 0.000258387 1-Phosphatidyl-D-myo-inositol (1-(9Z)-octadecenoyl,2-hexadecanoyl, 18:1(9Z)/16:0) [cytoplasm] + 0.0083457 phosphatidylethanolamine (18:0/18:3(5Z,9Z,12Z)) [cytoplasm] + 0.000653357 phosphatidylethanolamine (18:0/18:4(5Z,9Z,12Z,15Z)) [cytoplasm] + 0.00761648 phosphatidylethanolamine (18:1(11Z)/18:3(5Z,9Z,12Z)) [cytoplasm] + 0.000127175 phosphatidylethanolamine (18:1(11Z)/18:4(5Z,9Z,12Z,15Z)) [cytoplasm] + 0.00761648 phosphatidylethanolamine (18:1(9Z)/18:3(5Z,9Z,12Z)) [cytoplasm] + 3.85379e-06 phosphatidylethanolamine (18:1(9Z)/18:4(5Z,9Z,12Z,15Z)) [cytoplasm] + 0.0244184 phosphatidylethanolamine (18:2(9Z,12Z)/18:3(5Z,9Z,12Z)) [cytoplasm] + 0.0130769 Phosphatidylglycerol (1-(11Z)-octadecenoyl,2-hexadecanoyl, 18:1(11Z)/16:0) [chloroplast] + 0.00475924 Phosphatidylglycerol (1-(11Z)-octadecenoyl,2-(3E)-hexadecenoyl, 18:1(11Z)/16:1(3E)) [chloroplast] + 0.0130769 Phosphatidylglycerol (1-(9Z)-octadecenoyl,2-hexadecanoyl, 18:1(9Z)/16:0) [chloroplast] + 0.00475924 Phosphatidylglycerol (1-(9Z)-octadecenoyl,2-(3E)-hexadecenoyl, 18:1(9Z)/16:1(3E)) [chloroplast] + 0.0139328 Phosphatidylglycerol (1-(9Z,12Z)-octadecadienoyl,2-hexadecanoyl, 18:2(9Z,12Z)/16:0) [chloroplast] + 0.00561513 Phosphatidylglycerol (1-(9Z,12Z)-octadecadienoyl,2-(3E)-hexadecenoyl, 18:2(9Z,12Z)/16:1(3E)) [chloroplast] + 0.0122949 Phosphatidylglycerol (1-(9Z,12Z,15Z)-octadecatrienoyl,2-hexadecanoyl, 18:3(9Z,12Z,15Z)/16:0) [chloroplast] + 0.00397714 Phosphatidylglycerol (1-(9Z,12Z,15Z)-octadecatrienoyl,2-(3E)-hexadecenoyl, 18:3(9Z,12Z,15Z)/16:1(3E)) [chloroplast] + 0.043152 L-Phenylalanine [cytoplasm] + 0.0596801 L-Proline [cytoplasm] + 0.0673062 L-Serine [cytoplasm] + 0.00244536 Sulfoquinovosyldiacylglycerol (dihexadecanoyl, n-C16:0) [chloroplast] + 0.00583794 Sulfoquinovosyldiacylglycerol (1-(11Z)-octadecenoyl,2-hexadecanoyl, 18:1(11Z)/16:0) [chloroplast] + 0.00583794 Sulfoquinovosyldiacylglycerol (1-(9Z)-octadecenoyl,2-hexadecanoyl, 18:1(9Z)/16:0) [chloroplast] + 0.00492508 Sulfoquinovosyldiacylglycerol (1-(9Z,12Z)-octadecadienoyl,2-hexadecanoyl, 18:2(9Z,12Z)/16:0) [chloroplast] + 0.00462297 Sulfoquinovosyldiacylglycerol (1-(9Z,12Z,15Z)-octadecatrienoyl,2-hexadecanoyl, 18:3(9Z,12Z,15Z)/16:0) [chloroplast] + 0.103297 starch n=300 repeat units (80 repeat units amylose, 220 repeat units amylopectin, corresponds to maize starch) [chloroplast] + 0.00214061 Triacylglycerol (16:0/18:1(11Z)/16:0) [cytoplasm] + 0.0015328 Triacylglycerol (16:0/18:1(11Z)/18:0) [cytoplasm] + 0.00245778 Triacylglycerol (16:0/18:1(11Z)/18:1(11Z)) [cytoplasm] + 0.00245778 Triacylglycerol (16:0/18:1(11Z)/18:1(9Z)) [cytoplasm] + 0.00520187 Triacylglycerol (16:0/18:1(11Z)/18:3(5Z,9Z,12Z)) [cytoplasm] + 0.0012975 Triacylglycerol (16:0/18:1(11Z)/18:4(5Z,9Z,12Z,15Z)) [cytoplasm] + 0.00214061 Triacylglycerol (16:0/18:1(9Z)/16:0) [cytoplasm] + 0.0015328 Triacylglycerol (16:0/18:1(9Z)/18:0) [cytoplasm] + 0.00245778 Triacylglycerol (16:0/18:1(9Z)/18:1(11Z)) [cytoplasm] + 0.00245778 Triacylglycerol (16:0/18:1(9Z)/18:1(9Z)) [cytoplasm] + 0.00520187 Triacylglycerol (16:0/18:1(9Z)/18:3(5Z,9Z,12Z)) [cytoplasm] + 0.0012975 Triacylglycerol (16:0/18:1(9Z)/18:4(5Z,9Z,12Z,15Z)) [cytoplasm] + 0.0015328 Triacylglycerol (18:0/18:1(9Z)/16:0) [cytoplasm] + 0.000924984 Triacylglycerol (18:0/18:1(9Z)/18:0) [cytoplasm] + 0.00184997 Triacylglycerol (18:0/18:1(9Z)/18:1(11Z)) [cytoplasm] + 0.00184997 Triacylglycerol (18:0/18:1(9Z)/18:1(9Z)) [cytoplasm] + 0.00459406 Triacylglycerol (18:0/18:1(9Z)/18:3(5Z,9Z,12Z)) [cytoplasm] + 0.00125621 Triacylglycerol (18:0/18:1(9Z)/18:4(5Z,9Z,12Z,15Z)) [cytoplasm] + 0.00245778 Triacylglycerol (18:1(11Z)/18:1(11Z)/16:0) [cytoplasm] + 0.00184997 Triacylglycerol (18:1(11Z)/18:1(11Z)/18:0) [cytoplasm] + 0.00277495 Triacylglycerol (18:1(11Z)/18:1(11Z)/18:1(11Z)) [cytoplasm] + 0.00277495 Triacylglycerol (18:1(11Z)/18:1(11Z)/18:1(9Z)) [cytoplasm] + 0.00551905 Triacylglycerol (18:1(11Z)/18:1(11Z)/18:3(5Z,9Z,12Z)) [cytoplasm] + 0.0012591 Triacylglycerol (18:1(11Z)/18:1(11Z)/18:4(5Z,9Z,12Z,15Z)) [cytoplasm] + 0.00245778 Triacylglycerol (18:1(11Z)/18:1(9Z)/16:0) [cytoplasm] + 0.00184997 Triacylglycerol (18:1(11Z)/18:1(9Z)/18:0) [cytoplasm] + 0.00277495 Triacylglycerol (18:1(11Z)/18:1(9Z)/18:1(11Z)) [cytoplasm] + 0.00277495 Triacylglycerol (18:1(11Z)/18:1(9Z)/18:1(9Z)) [cytoplasm] + 0.00551905 Triacylglycerol (18:1(11Z)/18:1(9Z)/18:3(5Z,9Z,12Z)) [cytoplasm] + 0.0012591 Triacylglycerol (18:1(11Z)/18:1(9Z)/18:4(5Z,9Z,12Z,15Z)) [cytoplasm] + 0.00245778 Triacylglycerol (18:1(9Z)/18:1(11Z)/16:0) [cytoplasm] + 0.00184997 Triacylglycerol (18:1(9Z)/18:1(11Z)/18:0) [cytoplasm] + 0.00277495 Triacylglycerol (18:1(9Z)/18:1(11Z)/18:1(11Z)) [cytoplasm] + 0.00277495 Triacylglycerol (18:1(9Z)/18:1(11Z)/18:1(9Z)) [cytoplasm] + 0.00551905 Triacylglycerol (18:1(9Z)/18:1(11Z)/18:3(5Z,9Z,12Z)) [cytoplasm] + 0.0012591 Triacylglycerol (18:1(9Z)/18:1(11Z)/18:4(5Z,9Z,12Z,15Z)) [cytoplasm] + 0.00245778 Triacylglycerol (18:1(9Z)/18:1(9Z)/16:0) [cytoplasm] + 0.00184997 Triacylglycerol (18:1(9Z)/18:1(9Z)/18:0) [cytoplasm] + 0.00277495 Triacylglycerol (18:1(9Z)/18:1(9Z)/18:1(11Z)) [cytoplasm] + 0.00277495 Triacylglycerol (18:1(9Z)/18:1(9Z)/18:1(9Z)) [cytoplasm] + 0.00551905 Triacylglycerol (18:1(9Z)/18:1(9Z)/18:3(5Z,9Z,12Z)) [cytoplasm] + 0.0012591 Triacylglycerol (18:1(9Z)/18:1(9Z)/18:4(5Z,9Z,12Z,15Z)) [cytoplasm] + 0.0566787 L-Threonine [cytoplasm] + 0.002 L-Tryptophan [cytoplasm] + 0.00134 tetradecanoate (n-C14:0) [chloroplast] + 0.0327408 L-Tyrosine [cytoplasm] + 0.0586156 UTP [cytoplasm] + 0.0724739 L-Valine [cytoplasm] + 2.76795e-06 Violaxanthin [thylakoid] + 0.00134 omega hydroxy tetradecanoate (n-C14:0) [chloroplast] + 2.37253e-06 Zeaxanthin [thylakoid] + 0.0105224 Phosphatidylcholine (18:2(9Z,12Z)/18:3(5Z,9Z,12Z)) [cytoplasm] + 0.00667934 Phosphatidylcholine (18:1(9Z)/18:2(9Z,12Z)) [cytoplasm] + 0.00296133 Phosphatidylcholine (18:1(9Z)/18:1(9Z)) [cytoplasm] + 0.0033547 Phosphatidylcholine (18:0/18:1(9Z)) [cytoplasm] + 0.00707271 Phosphatidylcholine (18:0/18:2(9Z,12Z)) [cytoplasm] + 0.0071978 Phosphatidylcholine (18:0/18:3(5Z,9Z,12Z)) [cytoplasm] + 0.00296133 Phosphatidylcholine (18:1(11Z)/18:1(9Z)) [cytoplasm] + 0.00667934 Phosphatidylcholine (18:1(11Z)/18:2(9Z,12Z)) [cytoplasm] + 0.00680443 Phosphatidylcholine (18:1(11Z)/18:3(5Z,9Z,12Z)) [cytoplasm] + 1.0379e-06 Rhodopsin [chloroplast] → 38.78 ADP [cytoplasm] + 38.78 H+ [cytoplasm] + 38.78 Phosphate [cytoplasm] | several | - | - | -

Subsystem: G Biomass